A KEGG organism pathway
Organism: Lysinibacillus sp. YS11 (Prokaryotes > Bacteria > Bacilli > Lysinibacillus)
Genes are placed on KEGG's reference pathway by orthology. The organism may not use every step.

Reactions
L-Tyrosine <=> 3-(4-Hydroxyphenyl)pyruvate. L-Tyrosine + 2-Oxoglutarate <=> 3-(4-Hydroxyphenyl)pyruvate + L-Glutamate (R00734, EC 2.6.1.1, 2.6.1.9). Catalysed by aspartate aminotransferase: LBYS11_07375; histidinol-phosphate aminotransferase: LBYS11_06915.
4-Hydroxyphenylacetate => 3,4-Dihydroxyphenylacetate. 4-Hydroxyphenylacetate + Oxygen + NADH + H+ <=> 3,4-Dihydroxyphenylacetate + NAD+ + H2O (R02698, EC 1.14.14.9). Catalysed by 4-hydroxyphenylacetate 3-monooxygenase: hpaB (LBYS11_15360), LBYS11_11740.
3-Hydroxyphenylacetate => 3,4-Dihydroxyphenylacetate. 3-Hydroxyphenylacetate + Oxygen + NADH + H+ <=> 3,4-Dihydroxyphenylacetate + NAD+ + H2O (R03299, EC 1.14.14.9). Catalysed by 4-hydroxyphenylacetate 3-monooxygenase: hpaB, LBYS11_11740.
3,4-Dihydroxyphenylethyleneglycol <=> 3,4-Dihydroxymandelaldehyde. 3,4-Dihydroxyphenylethyleneglycol + NAD+ <=> 3,4-Dihydroxymandelaldehyde + NADH + H+ (R04880, EC 1.1.1.1). Catalysed by alcohol dehydrogenase: LBYS11_11750; S-(hydroxymethyl)glutathione dehydrogenase / alcohol dehydrogenase: LBYS11_10065; alcohol dehydrogenase: LBYS11_17150.

This pathway is Tyrosine metabolism - Lysinibacillus sp. YS11.
KEGG pathway lys00350
Class: Metabolism > Amino acid metabolism
